Glutamate metabolism in Methanosphaera stadtmanae DSM 3091
Subsystem of AGORA 1.03 Methanosphaera stadtmanae DSM 3091, a genome-scale metabolic model of Methanosphaera stadtmanae DSM 3091. It holds 7 reactions and 4 genes.

1. glutamate racemase, EC 5.1.1.3
   D-Glutamate <-> L-glutamate(1-)  (cytosol)

2. Glutamine Synthetase, EC 6.3.1.2
   ATP + L-glutamate(1-) + Ammonium -> ADP + L-glutamine + H+ + phosphate  (cytosol)
   Genes: g.948.peg.381

3. L-Glutamate:NADP+ oxidoreductase (transaminating)
   2 L-glutamate(1-) + NADP+ <-> 2-Oxoglutarate + L-glutamine + H+ + NADPH  (cytosol)
   Genes: unknown gene and g.948.peg.1141

4. glutamate dehydrogenase (NADP), EC 1.4.1.13, 1.4.1.3, 1.4.1.4
   L-glutamate(1-) + H2O + NADP+ <-> 2-Oxoglutarate + H+ + NADPH + Ammonium  (cytosol)
   Genes: g.948.peg.941

5. glutamate synthase (NADH2), EC 1.4.1.14
   2-Oxoglutarate + L-glutamine + H+ + NADH -> 2 L-glutamate(1-) + NAD+  (cytosol)

6. glutamate dehydrogenase (NAD), EC 1.4.1.2, 1.4.1.3, 1.4.1.4
   L-glutamate(1-) + H2O + NAD+ -> 2-Oxoglutarate + H+ + NADH + Ammonium  (cytosol)

7. glutamate synthase (NADPH), EC 1.4.1.13
   2-Oxoglutarate + L-glutamine + H+ + NADPH -> 2 L-glutamate(1-) + NADP+  (cytosol)
   Genes: g.948.peg.1141 and g.948.peg.1517

Genes: g.948.peg.381, g.948.peg.941, g.948.peg.1141, g.948.peg.1517